Cardiolipin Biosynthesis CL(a-13:0/15:0/i-18:0/a-25:0) (SMP0232248)

Organism: Homo sapiens
Category: Metabolite Pathway / Metabolic

Summary
Cardiolipin (CL) is an important component of the inner mitochondrial membrane where it constitutes about 20% of the total lipid composition. It is essential for the optimal function of numerous enzymes that are involved in mitochondrial energy metabolism (Wikipedia). Cardiolipin biosynthesis occurs mainly in the mitochondria, but there also exists an alternative synthesis route for CDP-diacylglycerol that takes place in the endoplasmic reticulum. This second route may supplement this pathway. All membrane-localized enzymes are coloured dark green in the image. First, dihydroxyacetone phosphate (or glycerone phosphate) from glycolysis is used by the cytosolic enzyme glycerol-3-phosphate dehydrogenase [NAD(+)] to synthesize sn-glycerol 3-phosphate. Second, the mitochondrial outer membrane enzyme glycerol-3-phosphate acyltransferase esterifies an acyl-group to the sn-1 position of sn-glycerol 3-phosphate to form 1-acyl-sn-glycerol 3-phosphate (lysophosphatidic acid or LPA). Third, the enzyme 1-acyl-sn-glycerol-3-phosphate acyltransferase converts LPA into phosphatidic acid (PA or 1,2-diacyl-sn-glycerol 3-phosphate) by esterifying an acyl-group to the sn-2 position of the glycerol backbone. PA is then transferred to the inner mitochondrial membrane to continue cardiolipin synthesis. Fourth, magnesium-dependent phosphatidate cytidylyltransferase catalyzes the conversion of PA into CDP-diacylglycerol. Fifth, CDP-diacylglycerol--glycerol-3-phosphate 3-phosphatidyltransferase synthesizes phosphatidylglycerophosphate (PGP). Sixth, phosphatidylglycerophosphatase and protein-tyrosine phosphatase dephosphorylates PGP to form phosphatidylglycerol (PG). Last, cardiolipin synthase catalyzes the synthesis of cardiolipin by transferring a phosphatidyl group from a second CDP-diacylglycerol to PG. It requires a divalent metal cation cofactor.

Reactions among these elements
1. Dihydroxyacetone phosphate + NADH => Glycerol 3-phosphate + NAD; catalyst: Glycerol-3-phosphate dehydrogenase [NAD(+)], cytoplasmic (GPD1)
2. Anteisotridecanoyl-CoA + Glycerol 3-phosphate => Coenzyme A + LysoPA(a-13:0/0:0); catalyst: Glycerol-3-phosphate acyltransferase (GPAM)

Proteins
Glycerol-3-phosphate dehydrogenase [NAD(+)], cytoplasmic (GPD1, P21695); 1-Acyl-sn-glycerol-3-phosphate acyltransferase epsilon (AGPAT5, Q9NUQ2); Phosphatidate cytidylyltransferase 2 (CDS2, O95674); CDP-diacylglycerol--glycerol-3-phosphate 3-phosphatidyltransferase, mitochondrial (PGS1, Q32NB8); Phosphatidylglycerophosphatase and protein-tyrosine phosphatase 1 (PTPMT1, Q8WUK0); Cardiolipin synthase (CRLS1, Q9UJA2); Glycerol-3-phosphate acyltransferase

Genes in the diagram
GPAM

Metabolites
Anteisotridecanoyl-CoA; CDP-DG(i-18:0/a-25:0); Coenzyme A; Cytidine monophosphate; Cytidine triphosphate; Dihydroxyacetone phosphate; Glycerol 3-phosphate; Hydrogen Ion; LysoPA(a-13:0/0:0); NAD; NADH; Pentadecanoyl-CoA; PG(16:0/16:0); Phosphate; Pyrophosphate; Water

References
PMID 16678169, PMID 21173190, PMID 22409430, PMID 18238778, PMID 16460752, PMID 24549054, PMID 7772607, PMID 14702039, PMID 17974005